Biosynthesis of ansamycins in Leptospira alexanderi
Subsystem of 100053.8 (emmamglass/ProbioticsAndWomensHealth), a genome-scale metabolic model of Leptospira alexanderi. It holds 3 reactions and 5 genes.
The model file names no subsystems; reactions are grouped by the subsystem or pathway that their identifiers have in BiGG, VMH, KEGG or MetaCyc, so a group may be only a fragment of its pathway.
Gene identifiers with a prefix, such as lic:LIC_12194, appear to be sequence matches in KEGG and can belong to other species.

1. 1-deoxy-1-imino-D-erythrose 4-phosphate synthase (rxn38499_c), EC 2.2.1.1
   ribose-5-phosphate + Aminofructose 6-phosphate ⇌ Iminoerythrose 4-phosphate + Sedoheptulose7-phosphate  (cytosol)
   Genes: lic:LIC_12194 or lmay:DPV73_12225 or lis:LIL_12318 or lmay:DPV73_07700

2. carbamoyl-phosphate:ansamitocinoside-P-3 carbamoyltransferase (rxn16699_c), EC 2.1.3.-
   AGP-3 + Carbamoylphosphate ⇌ 4''-O-Carbamoyl ansamitocinoside P-3 + Phosphate  (cytosol)
   Genes: scb:SCAB_84021

3. carbamoyl-phosphate:20-O-methyl-19-chloroproansamitocin carbamoyltransferase (rxn16694_c), EC 2.1.3.-
   20-O-methyl-19-chloroproansamitocin + Carbamoylphosphate ⇌ N-desmethyl-4,5-desepoxy-maytansinol + Phosphate  (cytosol)
   Genes: scb:SCAB_84021